Elusimicrobium_minutum_Pei191_SEED_model (yw595/SEED): LOS core oligosaccharide biosynthesis
Organism: Elusimicrobium minutum Pei191
5 reactions and 5 genes.

reaction | equation | compartment | EC | gene rule | PMID
rxn03917: sedoheptulose 7-phosphate isomerase | Sedoheptulose7-phosphate ⇌ D-Glycero-D-manno-heptose7-phosphate | cytosol | 5.-.-.- | peg.1171 | -
rxn03918: D-glycero-D-manno-heptose 7-phosphate kinase | ATP + D-Glycero-D-manno-heptose7-phosphate ⇌ ADP + D-Glycero-D-manno-heptose1-7-bisphosphate | cytosol | 2.7.-.- | (peg.1238) or (peg.946) | -
rxn03919: D-glycero-D-manno-heptose 1,7-bisphosphate phosphatase | H2O + D-Glycero-D-manno-heptose1-7-bisphosphate → Phosphate + H+ + D-Glycero-D-manno-heptose1-phosphate | cytosol | 3.1.-.- | peg.944 | -
rxn03916: D-glycero-D-manno-hepose 1-phosphate adenyltransferase | ATP + D-Glycero-D-manno-heptose1-phosphate ⇌ PPi + ADP-D-glycero-D-manno-heptose | cytosol | 2.7.-.- | (peg.1238) or (peg.946) | -
rxn03511: ADP-D-glycero-D-manno-heptose 6-epimerase | ADP-D-glycero-D-manno-heptose ⇌ ADP-L-glycero-D-manno-heptose | cytosol | 5.1.3.20 | peg.1580 | -

Genes: peg.944, peg.1238, peg.946, peg.1580, peg.1171